Organism: Homo sapiens
Category: Metabolite Pathway / Metabolic

## Description
A triglyceride (TG, triacylglycerol, TAG, or triacylglyceride) is an ester derived from glycerol and three fatty acids. Triglycerides are the main constituents of body fat in humans and other animals, as well as vegetable fat. They are also present in the blood to enable the bidirectional transference of adipose fat and blood glucose from the liver, and are a major component of human skin oils. (Wikipedia) De novo biosynthesis of triglycerides is also known as the phosphatidic acid pathway, and it is mainly associated with the liver and adipose tissue. All membrane-localized enzymes are coloured dark green in the image. First, dihydroxyacetone phosphate (or glycerone phosphate) from glycolysis is used by the cytosolic enzyme glycerol-3-phosphate dehydrogenase [NAD(+)] to synthesize sn-glycerol 3-phosphate. Second, the mitochondrial outer membrane enzyme glycerol-3-phosphate acyltransferase esterifies an acyl-group to the sn-1 position of sn-glycerol 3-phosphate to form 1-acyl-sn-glycerol 3-phosphate (lysophosphatidic acid or LPA). The next three steps are localized to the endoplasmic reticulum membrane. The enzyme 1-acyl-sn-glycerol-3-phosphate acyltransferase converts LPA into phosphatidic acid (1,2-diacyl-sn-glycerol 3-phosphate) by esterifying an acyl-group to the sn-2 position of the glycerol backbone. Next, magnesium-dependent phosphatidate phosphatase catalyzes the conversion of phosphatidic acid into diacylglycerol. Last, the enzyme diacylglycerol O-acyltransferase synthesizes triacylglycerol from diacylglycerol and a fatty acyl-CoA.

## Reactions and transport
1. NADH + Dihydroxyacetone phosphate + Hydrogen Ion => NAD + Glycerol 3-phosphate; catalysed by Glycerol-3-phosphate dehydrogenase [NAD(+)], cytoplasmic (GPD1)
2. Stearoyl-CoA + Glycerol 3-phosphate => Coenzyme A + LPA(18:0/0:0); catalysed by Glycerol-3-phosphate acyltransferase 1, mitochondrial (GPAM)
3. LPA(18:0/0:0) + Pentadecanoyl-CoA => Coenzyme A + PA(18:0/15:0); catalysed by 1-acyl-sn-glycerol-3-phosphate acyltransferase alpha (AGPAT1)
4. Water + PA(18:0/15:0) => Phosphate + DG(18:0/15:0/0:0); catalysed by Phosphatidate phosphatase LPIN1 (LPIN1)
5. Docosahexaenoyl-CoA + DG(18:0/15:0/0:0) => TG(18:0/15:0/22:6(4Z,7Z,10Z,13Z,16Z,19Z)) + Coenzyme A; catalysed by Diacylglycerol O-acyltransferase 1 (DGAT1)

## Linked pathways
Glycolysis via Dihydroxyacetone phosphate

## Proteins
Glycerol-3-phosphate acyltransferase 1, mitochondrial (GPAM, Q9HCL2); Glycerol-3-phosphate dehydrogenase [NAD(+)], cytoplasmic (GPD1, P21695); 1-acyl-sn-glycerol-3-phosphate acyltransferase alpha (AGPAT1, Q99943); Diacylglycerol O-acyltransferase 1 (DGAT1, O75907); Phosphatidate phosphatase LPIN1 (LPIN1, Q14693)

## Metabolites
Coenzyme A; DG(18:0/15:0/0:0); Dihydroxyacetone phosphate; Docosahexaenoyl-CoA; Glycerol 3-phosphate; Hydrogen Ion; LPA(18:0/0:0); NAD; NADH; PA(18:0/15:0); Pentadecanoyl-CoA; Phosphate; Stearoyl-CoA; TG(18:0/15:0/22:6(4Z,7Z,10Z,13Z,16Z,19Z)); Water

## References
PMID 18238778, PMID 21873652, PMID 16214399, PMID 8944226, PMID 24549054, PMID 7772607, PMID 14702039, PMID 17974005

Pathway: De Novo Triacylglycerol Biosynthesis TG(18:0/15:0/22:6(4Z,7Z,10Z,13Z,16Z,19Z)) (SMP0018286, PW019161)